glycolysis II (from fructose 6-phosphate) in an organism or community that the file does not name
Subsystem of filtered-Reactions.tbl (DriesClose/Validation-PaRMMoSaHN), a genome-scale metabolic model of an organism or community that the file does not name. It holds 38 reactions and 13 genes.

1. 2-phospho-D-glycerate hydro-lyase (phosphoenolpyruvate-forming) (rxn00459_c0), EC 4.2.1.11
   2-Phospho-D-glycerate <=> H2O + Phosphoenolpyruvate  (cytosol)
   Genes: BCPNCO_03815

2. ATP:pyruvate 2-O-phosphotransferase (rxn00148_c0), EC 2.7.1.40
   H+ + ADP + Phosphoenolpyruvate => Pyruvate + ATP  (cytosol)
   Genes: BCPNCO_02830 or BCPNCO_05470

3. GTP:pyruvate 2-O-phosphotransferase (rxn00304_c0), EC 2.7.1.40
   H+ + Phosphoenolpyruvate + GDP => Pyruvate + GTP  (cytosol)
   Genes: BCPNCO_02830 or BCPNCO_05470

4. CTP:pyruvate 2-O-phosphotransferase (rxn00411_c0), EC 2.7.1.40
   H+ + Phosphoenolpyruvate + CDP => Pyruvate + CTP  (cytosol)
   Genes: BCPNCO_02830 or BCPNCO_05470

5. CTP:D-fructose-6-phosphate 1-phosphotransferase (rxn00554_c0), EC 2.7.1.11
   CTP + D-fructose-6-phosphate => H+ + CDP + D-fructose-1,6-bisphosphate  (cytosol)
   Genes: BCPNCO_02825

6. D-Fructose-1,6-bisphosphate 1-phosphohydrolase (rxn00549_c0), EC 3.1.3.11
   H2O + D-fructose-1,6-bisphosphate => Phosphate + D-fructose-6-phosphate  (cytosol)
   Genes: BCPNCO_05745

7. ATP:D-fructose-6-phosphate 1-phosphotransferase (rxn00545_c0), EC 2.7.1.11
   ATP + D-fructose-6-phosphate => H+ + ADP + D-fructose-1,6-bisphosphate  (cytosol)
   Genes: BCPNCO_02825

8. D-fructose-1,6-bisphosphate D-glyceraldehyde-3-phosphate-lyase (glycerone-phosphate-forming) (rxn00786_c0), EC 4.1.2.13, 4.1.2.7
   D-fructose-1,6-bisphosphate <=> Glycerone-phosphate + Glyceraldehyde3-phosphate  (cytosol)
   Genes: BCPNCO_04390 or BCPNCO_19440

9. D-glyceraldehyde-3-phosphate aldose-ketose-isomerase (rxn00747_c0), EC 5.3.1.1
   Glyceraldehyde3-phosphate <=> Glycerone-phosphate  (cytosol)
   Genes: BCPNCO_03805

10. Sedoheptulose 1,7-bisphosphate D-glyceraldehyde-3-phosphate-lyase (rxn01334_c0), EC 4.1.2.13, 4.1.2.7
   Sedoheptulose 1,7-bisphosphate <=> Glycerone-phosphate + D-Erythrose4-phosphate  (cytosol)
   Genes: BCPNCO_04390 or BCPNCO_19440

11. D-Fructose 1-phosphate D-glyceraldehyde-3-phosphate-lyase (rxn01870_c0), EC 4.1.2.13, 4.1.2.7
   D-fructose-1-phosphate <=> Glycerone-phosphate + D-Glyceraldehyde  (cytosol)
   Genes: BCPNCO_04390 or BCPNCO_19440

12. beta-D-fructose-1,6-bisphosphate D-glyceraldehyde-3-phosphate-lyase (glycerone-phosphate-forming) (rxn15116_c0), EC 4.1.2.13, 4.1.2.7
   1,6-di-O-phosphonato-beta-D-fructofuranose <=> Glycerone-phosphate + Glyceraldehyde3-phosphate  (cytosol)
   Genes: BCPNCO_04390 or BCPNCO_19440

13. D-Glyceraldehyde-3-phosphate:NAD+ oxidoreductase(phosphorylating) (rxn00781_c0), EC 1.2.1.12
   Phosphate + NAD + Glyceraldehyde3-phosphate <=> H+ + NADH + 1,3-Bisphospho-D-glycerate  (cytosol)
   Genes: BCPNCO_03795

14. ATP:3-phospho-D-glycerate 1-phosphotransferase (rxn01100_c0), EC 2.7.2.3
   ATP + 3-Phosphoglycerate <=> ADP + 1,3-Bisphospho-D-glycerate  (cytosol)
   Genes: BCPNCO_03800

15. UTP:D-fructose-6-phosphate 1-phosphotransferase (rxn00556_c0), EC 2.7.1.11
   UTP + D-fructose-6-phosphate => H+ + UDP + D-fructose-1,6-bisphosphate  (cytosol)
   Genes: BCPNCO_02825

16. ITP:D-fructose-6-phosphate 1-phosphotransferase (rxn00557_c0), EC 2.7.1.11
   ITP + D-fructose-6-phosphate => H+ + IDP + D-fructose-1,6-bisphosphate  (cytosol)
   Genes: BCPNCO_02825

17. ITP:pyruvate 2-O-phosphotransferase (rxn00517_c0), EC 2.7.1.40
   H+ + Phosphoenolpyruvate + IDP => Pyruvate + ITP  (cytosol)
   Genes: BCPNCO_02830 or BCPNCO_05470

18. ITP:Sedoheptulose 7-phosphate 1-phosphotransferase (rxn01348_c0), EC 2.7.1.11
   ITP + Sedoheptulose7-phosphate => H+ + IDP + Sedoheptulose 1,7-bisphosphate  (cytosol)
   Genes: BCPNCO_02825

19. ITP:D-Tagatose 6-phosphate 1-phosphotransferase (rxn02317_c0), EC 2.7.1.11
   ITP + D-Tagatose 6-phosphate => H+ + IDP + D-Tagatose 1,6-biphosphate  (cytosol)
   Genes: BCPNCO_02825

20. ITP:D-fructose-6-phosphate 1-phosphotransferase (rxn15066_c0), EC 2.7.1.11
   ITP + 6-O-phosphonato-beta-D-fructofuranose => H+ + IDP + 1,6-di-O-phosphonato-beta-D-fructofuranose  (cytosol)
   Genes: BCPNCO_02825

21. beta-D-Fructose 1,6-bisphosphate 1-phosphohydrolase (rxn15494_c0), EC 3.1.3.11
   H2O + 1,6-di-O-phosphonato-beta-D-fructofuranose => Phosphate + 6-O-phosphonato-beta-D-fructofuranose  (cytosol)
   Genes: BCPNCO_05745

22. CTP:D-fructose-6-phosphate 1-phosphotransferase (rxn15063_c0), EC 2.7.1.11
   CTP + 6-O-phosphonato-beta-D-fructofuranose => H+ + CDP + 1,6-di-O-phosphonato-beta-D-fructofuranose  (cytosol)
   Genes: BCPNCO_02825

23. Fructose-bisphosphatase (rxn33589_c0), EC 3.1.3.11
   H2O + 1,6-di-O-phosphonato-beta-D-fructofuranose => Phosphate + D-fructose-6-phosphate  (cytosol)
   Genes: BCPNCO_05745

24. UTP:D-fructose-6-phosphate 1-phosphotransferase (rxn15065_c0), EC 2.7.1.11
   UTP + 6-O-phosphonato-beta-D-fructofuranose => H+ + UDP + 1,6-di-O-phosphonato-beta-D-fructofuranose  (cytosol)
   Genes: BCPNCO_02825

25. ATP:D-fructose-6-phosphate 1-phosphotransferase (rxn15493_c0), EC 2.7.1.11
   ATP + 6-O-phosphonato-beta-D-fructofuranose => H+ + ADP + 1,6-di-O-phosphonato-beta-D-fructofuranose  (cytosol)
   Genes: BCPNCO_02825

26. CTP:Sedoheptulose 7-phosphate 1-phosphotransferase (rxn01346_c0), EC 2.7.1.11
   CTP + Sedoheptulose7-phosphate => H+ + CDP + Sedoheptulose 1,7-bisphosphate  (cytosol)
   Genes: BCPNCO_02825

27. CTP:D-Tagatose 6-phosphate 1-phosphotransferase (rxn02315_c0), EC 2.7.1.11
   CTP + D-Tagatose 6-phosphate => H+ + CDP + D-Tagatose 1,6-biphosphate  (cytosol)
   Genes: BCPNCO_02825

28. UTP:pyruvate 2-O-phosphotransferase (rxn00460_c0), EC 2.7.1.40
   H+ + UDP + Phosphoenolpyruvate => Pyruvate + UTP  (cytosol)
   Genes: BCPNCO_02830 or BCPNCO_05470

29. UTP:Sedoheptulose 7-phosphate 1-phosphotransferase (rxn01347_c0), EC 2.7.1.11
   UTP + Sedoheptulose7-phosphate => H+ + UDP + Sedoheptulose 1,7-bisphosphate  (cytosol)
   Genes: BCPNCO_02825

30. UTP:D-Tagatose 6-phosphate 1-phosphotransferase (rxn02316_c0), EC 2.7.1.11
   UTP + D-Tagatose 6-phosphate => H+ + UDP + D-Tagatose 1,6-biphosphate  (cytosol)
   Genes: BCPNCO_02825

31. dATP:pyruvate 2-O-phosphotransferase (rxn00840_c0), EC 2.7.1.40
   H+ + Phosphoenolpyruvate + dADP => Pyruvate + dATP  (cytosol)
   Genes: BCPNCO_02830 or BCPNCO_05470

32. dGTP:pyruvate 2-O-phosphotransferase (rxn01354_c0), EC 2.7.1.40
   H+ + Phosphoenolpyruvate + dGDP => Pyruvate + dGTP  (cytosol)
   Genes: BCPNCO_02830 or BCPNCO_05470

33. NTP:pyruvate O2-phosphotransferase (rxn01667_c0), EC 2.7.1.40
   H+ + Phosphoenolpyruvate + NDP => Pyruvate + NTP  (cytosol)
   Genes: BCPNCO_02830 or BCPNCO_05470

34. 2,3-bisphospho-D-glycerate 2-phosphohydrolase (rxn01104_c0), EC 5.4.2.11, 3.1.3.13
   H2O + DPG => Phosphate + 2 H+ + 3-Phosphoglycerate  (cytosol)
   Genes: BCPNCO_14045

35. 2-Phospho-D-glycerate 2,3-phosphomutase (rxn01106_c0), EC 5.4.2.12
   2-Phospho-D-glycerate <=> 3-Phosphoglycerate  (cytosol)
   Genes: BCPNCO_03810 or BCPNCO_14045

36. ATP:Sedoheptulose 7-phosphate 1-phosphotransferase (rxn01343_c0), EC 2.7.1.11
   ATP + Sedoheptulose7-phosphate => H+ + ADP + Sedoheptulose 1,7-bisphosphate  (cytosol)
   Genes: BCPNCO_02825

37. ATP:D-tagatose-6-phosphate 1-phosphotransferase (rxn02314_c0), EC 2.7.1.11
   ATP + D-Tagatose 6-phosphate => H+ + ADP + D-Tagatose 1,6-biphosphate  (cytosol)
   Genes: BCPNCO_02825 or BCPNCO_15085

38. 3-Phospho-D-erythronate hydro-lyase (rxn02936_c0), EC 4.2.1.11
   3-Phospho-D-erythronate <=> H2O + Phosphoenol-4-deoxy-3-tetrulosonate  (cytosol)
   Genes: BCPNCO_03815

Genes: BCPNCO_02830, BCPNCO_05470, BCPNCO_03815, BCPNCO_02825, BCPNCO_05745, BCPNCO_03805, BCPNCO_03795, BCPNCO_04390, BCPNCO_19440, BCPNCO_03800, BCPNCO_14045, BCPNCO_03810, BCPNCO_15085